A KEGG organism pathway
Organism: Nostoc sp. PCC 7524 (Prokaryotes > Bacteria > Cyanobacteriota > Nostoc)
The steps and any description are KEGG's general ones. This genome's genes are matched to them by orthology.

Reactions:
* Octadecanoyl-[acyl-carrier protein] => Oleoyl-[acyl-carrier protein]. Octadecanoyl-[acyl-carrier protein] + 2 Reduced ferredoxin + Oxygen + 2 H+ <=> Oleoyl-[acyl-carrier protein] + 2 Oxidized ferredoxin + 2 H2O (R03370, EC 1.14.19.2). Catalysed by acyl-[acyl-carrier protein] desaturase: Nos7524_1354.

Name of this pathway: Biosynthesis of unsaturated fatty acids - Nostoc sp. PCC 7524
KEGG pathway nop01040
Class: Metabolism > Lipid metabolism
